Pathway: Protein export - Bartonella henselae BM1374163
KEGG pathway bhn03060
Organism: Bartonella henselae BM1374163 (Prokaryotes > Bacteria > Alphaproteobacteria > Bartonella)
Projected from a reference pathway through KEGG orthologs, so not all of it need apply to this organism.
Only part of this genome's gene assignments is listed here.
Class: Genetic Information Processing > Folding, sorting and degradation

[Genes]
* secA (PRJBM_00210): preprotein translocase subunit SecA [K03070; EC 7.4.2.8]
* secB (PRJBM_00103): preprotein translocase subunit SecB [K03071]
* secE (PRJBM_00616): preprotein translocase subunit SecE [K03073]
* secG (PRJBM_00579): preprotein translocase subunit SecG [K03075]
* secY (PRJBM_00999): preprotein translocase subunit SecY [K03076]
* lebB (PRJBM_00517): signal peptidase I [K03100; EC 3.4.21.89]
* lspA (PRJBM_00010): signal peptidase II [K03101; EC 3.4.23.36]
* ffh (PRJBM_01588): signal recognition particle subunit SRP54 [K03106; EC 3.6.5.4]
* ftsY (PRJBM_01649): fused signal recognition particle receptor [K03110]
* tatA (PRJBM_00568): sec-independent protein translocase protein TatA [K03116]
* tatB (PRJBM_00569): sec-independent protein translocase protein TatB [K03117]
* tatC (PRJBM_00570): sec-independent protein translocase protein TatC [K03118]
* yidC (PRJBM_01202): YidC/Oxa1 family membrane protein insertase [K03217]
* secD (PRJBM_01046): SecD/SecF fusion protein [K12257]
